AGORA2 Bacillus cereus R309803: Heme synthesis
Organism: Bacillus cereus R309803
10 reactions and 16 genes.

1. glutamate-1-semialdehyde aminotransferase (G1SAT), EC 5.4.3.8
   L-Glutamate 1-semialdehyde <=> 5-Amino-4-oxopentanoate  (cytosol)
   Genes: BCERE0009_RS21225 or BCERE0009_RS02235

2. Porphobilinogen Synthase (PPBNGS), EC 4.2.1.24
   2 5-Amino-4-oxopentanoate => 2 Water + proton + Porphobilinogen  (cytosol)
   Genes: BCERE0009_RS21220

3. Hydroxymethylbilane Synthase (HMBS), EC 2.5.1.61, 4.3.1.8
   Water + 4 Porphobilinogen => Hydroxymethylbilane + 4 Ammonium  (cytosol)
   Genes: BCERE0009_RS21210

4. Uroporphyrinogen-Iii Synthase (UPP3S), EC 4.2.1.75
   Hydroxymethylbilane => Water + Uroporphyrinogen III  (cytosol)
   Genes: (BCERE0009_RS21215 or BCERE0009_RS10145 or WP_000992357.1) or (WP_000598133.1 or BCERE0009_RS10560)

5. Uroporphyrinogen Decarboxylase (Uroporphyrinogen Iii) (UPPDC1), EC 4.1.1.37
   4 proton + Uroporphyrinogen III => 4 Carbon dioxide + Coproporphyrinogen III  (cytosol)
   Genes: BCERE0009_RS04795

6. Coproporphyrinogen Oxidase (O2 Required) (CPPPGO), EC 1.3.3.3
   Coproporphyrinogen III + 2 proton + O2 => 2 Carbon dioxide + 2 Water + Protoporphyrinogen IX  (cytosol)
   Genes: BCERE0009_RS19530

7. protoporphyrin hydrolase (PPPH), EC 1.3.3.4
   3 O2 + 2 Protoporphyrinogen IX => 6 Water + 2 Protoporphyrin  (cytosol)
   Genes: BCERE0009_RS04785 or BCERE0009_RS10880

8. Ferrochelatase, Cytosol (FCLTc)
   Fe2+ + Protoporphyrin => 2 proton + Protoheme  (cytosol)
   Genes: BCERE0009_RS04790 or BCERE0009_RS05255

9. Heme O synthase (HEMEOS), EC 2.5.1.-
   Farnesyl diphosphate + Water + Protoheme => Heme O + Diphosphate  (cytosol)
   Genes: BCERE0009_RS18235

10. uroporphyrinogen decarboxylase (uroporphyrinogen I) (UPPDC2b), EC 4.1.1.37
   UroporphyrinogenI + 4 proton => 4 Carbon dioxide + Coproporphyrinogen I  (cytosol)
   Genes: BCERE0009_RS04795

Genes: BCERE0009_RS19530, BCERE0009_RS04790, BCERE0009_RS05255, BCERE0009_RS21225, BCERE0009_RS02235, BCERE0009_RS18235, BCERE0009_RS21210, BCERE0009_RS21220, BCERE0009_RS04785, BCERE0009_RS10880, BCERE0009_RS21215, BCERE0009_RS10145, WP_000992357.1, WP_000598133.1, BCERE0009_RS10560, BCERE0009_RS04795